SRR9205836.asm1 (Gibbons-Lab/2021_microbiome_course_data): Carbohydrates and related molecules
Organism: an organism or community that the file does not name
6 reactions and 5 genes.
The model file names no subsystems; reactions are grouped by the subsystem or pathway that their identifiers have in BiGG, VMH, KEGG or MetaCyc, so a group may be only a fragment of its pathway.

reaction | equation | compartment | EC | gene rule | PMID
ARABRr: Arabinose reductase | L-Arabinose + H+ + NADPH <=> L Arabinitol + NADP+ | cytosol | 1.1.1.2, 1.1.1.21 | k141_41_372 | -
GLXCBL: Glyoxalate carboligase | 2 Glyoxylate + H+ => 2 Hydroxy 3 oxopropanoate + CO2 | cytosol | 4.1.1.47 | k141_43_42 | -
HOXPRx: 2 hydroxy 3 oxopropionate reductase  NAD | (R)-Glycerate + NAD+ <=> 2 Hydroxy 3 oxopropanoate + H+ + NADH | cytosol | 1.1.1.60 | - | -
INSCR: Inositol catabolic reactions  lumped | 2-Inosose + ATP => ADP + Dihydroxyacetone phosphate + 2 H+ + Malonate semialdehyde | cytosol | - | k141_18_376 and k141_33_42 | -
PGMT_B: B phosphoglucomutase | Beta D glucose 6 phosphate <=> Beta D Glucose 1 phosphate | cytosol | 5.4.2.6 | - | -
SUCD5_BS: Succinate dehydrogenase | FADH2 [cytosol] + 2 H+ [extracellular space] + Menaquinone 7 [cytosol] => FAD [cytosol] + 2 H+ [cytosol] + Menaquinol 7 [cytosol] | several | - | k141_12_72 | -